One subsystem of Path2Models BMID000000140869, a genome-scale metabolic model of Mycobacterium marinum (strain ATCC BAA-535 / M): 48 reactions and 77 genes.
The model assigns no subsystems; reactions are grouped by the KEGG pathway of their KEGG reaction, so a group may be only a fragment of its pathway. Arrows are two-way because the pipeline did not curate directions.

1. Acyl-[acyl-carrier-protein],hydrogen-donor:oxygen oxidoreductase, EC 1.14.19.2
   Oleoyl-[acyl-carrier protein] + 2 H2O + an oxidized electron acceptor <=> Octadecanoyl-[acyl-carrier protein] + AH2 + dioxygen  (intracellular)
   Genes: MMAR_3704 or MMAR_4374 or MMAR_4856

2. R07765, EC 1.3.1.93
   H(+) + NADH(2-) + (2E)-Octadecenoyl-[acp] <=> Octadecanoyl-[acyl-carrier protein] + NAD(+)  (intracellular)
   Genes: MMAR_3962

3. R08163, EC 3.1.2.14
   stearate + holo-[acyl-carrier protein] <=> Octadecanoyl-[acyl-carrier protein] + H2O  (intracellular)
   Genes: MMAR_3962

4. Butyryl-[acyl-carrier protein]:malonyl-CoA C-acyltransferase(decarboxylating, oxoacyl- and enoyl-reducing), EC 1.3.1.9, 2.3.1.86
   H(+) + NADH(2-) + But-2-enoyl-[acyl-carrier protein] <=> Butyryl-[acp] + NAD(+)  (intracellular)
   Genes: MMAR_3962

5. butyryl-[acyl-carrier protein]:malonyl-[acyl-carrier-protein] C-acyltransferase (decarboxylating), EC 2.3.1.179, 2.3.1.180, 2.3.1.41, 2.3.1.85, 2.3.1.86
   CO(2) + 3-Oxohexanoyl-[acp] + holo-[acyl-carrier protein] <=> carboxyacetyl-[acyl-carrier protein] + Butyryl-[acp]  (intracellular)
   Genes: MMAR_3962

6. Butyryl-[acyl-carrier protein]:malonyl-CoA C-acyltransferase(decarboxylating, oxoacyl- and enoyl-reducing and thioester-hydrolysing), EC 1.3.1.10
   H(+) + But-2-enoyl-[acyl-carrier protein] + NADPH <=> Butyryl-[acp] + NADP(+)  (intracellular)
   Genes: MMAR_3962

7. R07763, EC 1.1.1.100
   H(+) + 3-Oxostearoyl-[acp] + NADPH <=> 3-Hydroxyoctadecanoyl-[acp] + NADP(+)  (intracellular)
   Genes: MMAR_0503 or MMAR_3383 or MMAR_4033 or MMAR_4990 or MMAR_5048 or MMAR_3962

8. R07764, EC 4.2.1.134
   H2O + (2E)-Octadecenoyl-[acp] <=> 3-Hydroxyoctadecanoyl-[acp]  (intracellular)
   Genes: MMAR_3962

9. (3R)-3-Hydroxypalmitoyl-[acyl-carrier-protein]:NADP+ oxidoreductase, EC 1.1.1.100, 2.3.1.85, 2.3.1.86
   H(+) + 3-oxopalmitoyl-[acyl-carrier protein] + NADPH <=> (3R)-3-Hydroxypalmitoyl-[acyl-carrier protein] + NADP(+)  (intracellular)
   Genes: MMAR_0503 or MMAR_3383 or MMAR_4033 or MMAR_4990 or MMAR_5048 or MMAR_3962

10. (3R)-3-Hydroxypalmitoyl-[acyl-carrier-protein] hydro-lyase, EC 2.3.1.85, 2.3.1.86, 4.2.1.59, 4.2.1.61
   H2O + trans-Hexadec-2-enoyl-[acp] <=> (3R)-3-Hydroxypalmitoyl-[acyl-carrier protein]  (intracellular)
   Genes: MMAR_3962

11. (3R)-3-Hydroxytetradecanoyl-[acyl-carrier-protein]:NADP+ oxidoreductase, EC 1.1.1.100, 2.3.1.85, 2.3.1.86
   H(+) + 3-Oxotetradecanoyl-[acp] + NADPH <=> (3R)-3-Hydroxytetradecanoyl-[acyl-carrier protein] + NADP(+)  (intracellular)
   Genes: MMAR_0503 or MMAR_3383 or MMAR_4033 or MMAR_4990 or MMAR_5048 or MMAR_3962

12. (3R)-3-Hydroxypalmitoyl-[acyl-carrier-protein] hydro-lyase, EC 2.3.1.85, 2.3.1.86, 4.2.1.59, 4.2.1.61
   H2O + trans-Tetradec-2-enoyl-[acp] <=> (3R)-3-Hydroxytetradecanoyl-[acyl-carrier protein]  (intracellular)
   Genes: MMAR_3962

13. (3R)-3-Hydroxydodecanoyl-[acyl-carrier-protein]:NADP+ oxidoreductase, EC 1.1.1.100, 2.3.1.85, 2.3.1.86
   H(+) + 3-Oxododecanoyl-[acp] + NADPH <=> (R)-3-Hydroxydodecanoyl-[acp] + NADP(+)  (intracellular)
   Genes: MMAR_0503 or MMAR_3383 or MMAR_4033 or MMAR_4990 or MMAR_5048 or MMAR_3962

14. (3R)-3-Hydroxybutanoyl-[acyl-carrier-protein] hydro-lyase, EC 2.3.1.85, 2.3.1.86, 4.2.1.58, 4.2.1.59, 4.2.1.60, 4.2.1.61
   H2O + trans-Dodec-2-enoyl-[acp] <=> (R)-3-Hydroxydodecanoyl-[acp]  (intracellular)
   Genes: MMAR_3962

15. (3R)-3-Hydroxydecanoyl-[acyl-carrier-protein]:NADP+ oxidoreductase, EC 1.1.1.100, 2.3.1.85, 2.3.1.86
   H(+) + 3-Oxodecanoyl-[acp] + NADPH <=> (3R)-3-Hydroxydecanoyl-[acyl-carrier protein] + NADP(+)  (intracellular)
   Genes: MMAR_0503 or MMAR_3383 or MMAR_4033 or MMAR_4990 or MMAR_5048 or MMAR_3962

16. (3R)-3-Hydroxybutanoyl-[acyl-carrier-protein] hydro-lyase, EC 2.3.1.85, 2.3.1.86, 4.2.1.58, 4.2.1.59, 4.2.1.60, 4.2.1.61
   H2O + trans-Dec-2-enoyl-[acp] <=> (3R)-3-Hydroxydecanoyl-[acyl-carrier protein]  (intracellular)
   Genes: MMAR_3962

17. (3R)-3-Hydroxyoctanoyl-[acyl-carrier-protein]:NADP+ oxidoreductase, EC 1.1.1.100, 2.3.1.85, 2.3.1.86
   H(+) + 3-Oxooctanoyl-[acp] + NADPH <=> (3R)-3-Hydroxyoctanoyl-[acyl-carrier protein] + NADP(+)  (intracellular)
   Genes: MMAR_0503 or MMAR_3383 or MMAR_4033 or MMAR_4990 or MMAR_5048 or MMAR_3962

18. (3R)-3-Hydroxybutanoyl-[acyl-carrier-protein] hydro-lyase, EC 2.3.1.85, 2.3.1.86, 4.2.1.58, 4.2.1.59, 4.2.1.61
   H2O + trans-Oct-2-enoyl-[acp] <=> (3R)-3-Hydroxyoctanoyl-[acyl-carrier protein]  (intracellular)
   Genes: MMAR_3962

19. (3R)-3-Hydroxyhexanoyl-[acyl-carrier-protein]:NADP+ oxidoreductase, EC 1.1.1.100, 2.3.1.85, 2.3.1.86
   H(+) + 3-Oxohexanoyl-[acp] + NADPH <=> (R)-3-Hydroxyhexanoyl-[acp] + NADP(+)  (intracellular)
   Genes: MMAR_0503 or MMAR_3383 or MMAR_4033 or MMAR_4990 or MMAR_5048 or MMAR_3962

20. (3R)-3-Hydroxybutanoyl-[acyl-carrier-protein] hydro-lyase, EC 2.3.1.85, 2.3.1.86, 4.2.1.58, 4.2.1.59
   H2O + trans-Hex-2-enoyl-[acp] <=> (R)-3-Hydroxyhexanoyl-[acp]  (intracellular)
   Genes: MMAR_3962

21. (3R)-3-Hydroxybutanoyl-[acyl-carrier protein]:NADP+ oxidoreductase, EC 1.1.1.100, 2.3.1.85, 2.3.1.86
   H(+) + acetoacetyl-[acyl-carrier protein] + NADPH <=> NADP(+) + (3R)-3-Hydroxybutanoyl-[acyl-carrier protein]  (intracellular)
   Genes: MMAR_0503 or MMAR_3383 or MMAR_4033 or MMAR_4990 or MMAR_5048 or MMAR_3962

22. (3R)-3-Hydroxybutanoyl-[acyl-carrier-protein] hydro-lyase, EC 4.2.1.58, 4.2.1.59
   H2O + But-2-enoyl-[acyl-carrier protein] <=> (3R)-3-Hydroxybutanoyl-[acyl-carrier protein]  (intracellular)
   Genes: MMAR_3962

23. Hexadecanoyl-[acyl-carrier protein:malonyl-CoA C-acyltransferase(decarboxylating, oxoacyl- and enoyl-reducing and thioester-hydrolysing), EC 1.3.1.10, 2.3.1.85
   H(+) + trans-Hexadec-2-enoyl-[acp] + NADPH <=> NADP(+) + palmitoyl-[acyl-carrier protein]  (intracellular)
   Genes: MMAR_3962

24. R08161, EC 1.14.19.2
   2 H2O + an oxidized electron acceptor + Hexadecenoyl-[acyl-carrier protein] <=> AH2 + dioxygen + palmitoyl-[acyl-carrier protein]  (intracellular)
   Genes: MMAR_3704 or MMAR_4374 or MMAR_4856

25. Hexadecanoyl-[acyl-carrier protein]:malonyl-CoA C-acyltransferase(decarboxylating, oxoacyl- and enoyl-reducing), EC 1.3.1.9, 2.3.1.86
   H(+) + NADH(2-) + trans-Hexadec-2-enoyl-[acp] <=> NAD(+) + palmitoyl-[acyl-carrier protein]  (intracellular)
   Genes: MMAR_3962

26. R07762, EC 2.3.1.179, 2.3.1.199, 2.3.1.41
   CO(2) + 3-Oxostearoyl-[acp] + holo-[acyl-carrier protein] <=> carboxyacetyl-[acyl-carrier protein] + palmitoyl-[acyl-carrier protein]  (intracellular)
   Genes: MMAR_3962

27. Oleoyl-[acyl-carrier protein] hydrolase, EC 2.3.1.85, 3.1.2.14
   H2O + palmitoyl-[acyl-carrier protein] <=> H(+) + palmitate + holo-[acyl-carrier protein]  (intracellular)
   Genes: MMAR_3962

28. acetyl-CoA:[acyl-carrier-protein] S-acetyltransferase, EC 2.3.1.179, 2.3.1.180, 2.3.1.38, 2.3.1.41, 2.3.1.85, 2.3.1.86
   CoA + acetyl-[acyl-carrier protein] <=> acetyl-CoA(4-) + holo-[acyl-carrier protein]  (intracellular)
   Genes: MMAR_3221 or MMAR_3473 or MMAR_3474 or MMAR_3800 or MMAR_3962

29. Acyl-[acyl-carrier-protein]:malonyl-[acyl-carrier-protein] C-acyltransferase (decarboxylating), EC 2.3.1.179, 2.3.1.180, 2.3.1.41, 2.3.1.85, 2.3.1.86
   acetyl-[acyl-carrier protein] + carboxyacetyl-[acyl-carrier protein] <=> acetoacetyl-[acyl-carrier protein] + CO(2) + holo-[acyl-carrier protein]  (intracellular)
   Genes: MMAR_3221 or MMAR_3473 or MMAR_3474 or MMAR_3800 or MMAR_3962

30. Malonyl-CoA:[acyl-carrier-protein] S-malonyltransferase, EC 2.3.1.0, 2.3.1.39, 2.3.1.85, 2.3.1.86
   CoA + carboxyacetyl-[acyl-carrier protein] <=> malonyl-CoA(5-) + holo-[acyl-carrier protein]  (intracellular)
   Genes: MMAR_0986 or MMAR_3336

31. hexanoyl-[acyl-carrier protein]:malonyl-[acyl-carrier-protein] C-acyltransferase (decarboxylating), EC 2.3.1.179, 2.3.1.180, 2.3.1.41, 2.3.1.85, 2.3.1.86
   CO(2) + 3-Oxooctanoyl-[acp] + holo-[acyl-carrier protein] <=> carboxyacetyl-[acyl-carrier protein] + Hexanoyl-[acp]  (intracellular)
   Genes: MMAR_3962

32. Hexanoyl-[acyl-carrier protein]:malonyl-CoA C-acyltransferase(decarboxylating, oxoacyl- and enoyl-reducing), EC 1.3.1.9, 2.3.1.86
   H(+) + NADH(2-) + trans-Hex-2-enoyl-[acp] <=> Hexanoyl-[acp] + NAD(+)  (intracellular)
   Genes: MMAR_3962

33. Hexanoyl-[acyl-carrier protein]:oxoacyl- and enoyl-reducing and thioester-hydrolysing), EC 1.3.1.10, 2.3.1.85
   H(+) + trans-Hex-2-enoyl-[acp] + NADPH <=> Hexanoyl-[acp] + NADP(+)  (intracellular)
   Genes: MMAR_3962

34. Tetradecanoyl-[acyl-carrier protein]:malonyl-CoA C-acyltransferase(decarboxylating, oxoacyl- and enoyl-reducing and thioester-hydrolysing), EC 1.3.1.10, 2.3.1.85
   H(+) + trans-Tetradec-2-enoyl-[acp] + NADPH <=> NADP(+) + myristoyl-[acyl-carrier protein]  (intracellular)
   Genes: MMAR_3962

35. Tetradecanoyl-[acyl-carrier protein]:malonyl-[acyl-carrier-protein] C-acyltransferase (decarboxylating), EC 2.3.1.179, 2.3.1.180, 2.3.1.41, 2.3.1.85, 2.3.1.86
   CO(2) + 3-oxopalmitoyl-[acyl-carrier protein] + holo-[acyl-carrier protein] <=> carboxyacetyl-[acyl-carrier protein] + myristoyl-[acyl-carrier protein]  (intracellular)
   Genes: MMAR_3962

36. Octanoyl-[acyl-carrier protein]:malonyl-[acyl-carrier-protein] C-acyltransferase (decarboxylating), EC 2.3.1.179, 2.3.1.180, 2.3.1.41, 2.3.1.85, 2.3.1.86
   CO(2) + 3-Oxodecanoyl-[acp] + holo-[acyl-carrier protein] <=> carboxyacetyl-[acyl-carrier protein] + octanoyl-[acyl-carrier protein]  (intracellular)
   Genes: MMAR_3962

37. Decanoyl-[acyl-carrier protein]:malonyl-[acyl-carrier-protein] C-acyltransferase (decarboxylating), EC 2.3.1.179, 2.3.1.180, 2.3.1.41, 2.3.1.85, 2.3.1.86
   CO(2) + 3-Oxododecanoyl-[acp] + holo-[acyl-carrier protein] <=> decanoyl-[acyl-carrier protein] + carboxyacetyl-[acyl-carrier protein]  (intracellular)
   Genes: MMAR_3962

38. Decanoyl-[acyl-carrier protein]:malonyl-CoA C-acyltransferase(decarboxylating, oxoacyl- and enoyl-reducing), EC 1.3.1.9, 2.3.1.86
   H(+) + NADH(2-) + trans-Dec-2-enoyl-[acp] <=> decanoyl-[acyl-carrier protein] + NAD(+)  (intracellular)
   Genes: MMAR_3962

39. Decanoyl-[acyl-carrier protein]:malonyl-CoA C-acyltransferase(decarboxylating, oxoacyl- and enoyl-reducing and thioester-hydrolysing), EC 1.3.1.10, 2.3.1.85
   H(+) + trans-Dec-2-enoyl-[acp] + NADPH <=> decanoyl-[acyl-carrier protein] + NADP(+)  (intracellular)
   Genes: MMAR_3962

40. Dodecanoyl-[acyl-carrier protein]: malonyl-CoA C-acyltransferase(decarboxylating, oxoacyl- and enoyl-reducing and thioester-hydrolysing), EC 1.3.1.10, 2.3.1.85
   H(+) + trans-Dodec-2-enoyl-[acp] + NADPH <=> NADP(+) + a dodecanoyl-[acp]  (intracellular)
   Genes: MMAR_3962

41. dodecanoyl-[acyl-carrier-protein]:malonyl-[acyl-carrier-protein] C-acyltransferase (decarboxylating), EC 2.3.1.179, 2.3.1.180, 2.3.1.41, 2.3.1.85, 2.3.1.86
   CO(2) + 3-Oxotetradecanoyl-[acp] + holo-[acyl-carrier protein] <=> carboxyacetyl-[acyl-carrier protein] + a dodecanoyl-[acp]  (intracellular)
   Genes: MMAR_3962

42. Dodecanoyl-[acyl-carrier protein]:malonyl-CoA C-acyltransferase(decarboxylating, oxoacyl- and enoyl-reducing), EC 1.3.1.9, 2.3.1.86
   H(+) + NADH(2-) + trans-Dodec-2-enoyl-[acp] <=> a dodecanoyl-[acp] + NAD(+)  (intracellular)
   Genes: MMAR_3962

43. Dodecanoyl-[acyl-carrier-protein] hydrolase, EC 3.1.2.14, 3.1.2.21
   H2O + a dodecanoyl-[acp] <=> H(+) + laurate + holo-[acyl-carrier protein]  (intracellular)

44. Octanoyl-[acyl-carrier protein]:malonyl-CoA C-acyltransferase(decarboxylating, oxoacyl- and enoyl-reducing), EC 1.3.1.9, 2.3.1.86
   H(+) + NADH(2-) + trans-Oct-2-enoyl-[acp] <=> NAD(+) + octanoyl-[acyl-carrier protein]  (intracellular)
   Genes: MMAR_3962

45. Tetradecanoyl-[acyl-carrier protein]:malonyl-CoA C-acyltransferase(decarboxylating, oxoacyl- and enoyl-reducing), EC 1.3.1.9, 2.3.1.86
   H(+) + NADH(2-) + trans-Tetradec-2-enoyl-[acp] <=> myristoyl-[acyl-carrier protein] + NAD(+)  (intracellular)
   Genes: MMAR_3962

46. Octanoyl-[acyl-carrier protein]:malonyl-CoA C-acyltransferase(decarboxylating, oxoacyl- and enoyl-reducing and thioester-hydrolysing), EC 1.3.1.10, 2.3.1.85
   H(+) + trans-Oct-2-enoyl-[acp] + NADPH <=> NADP(+) + octanoyl-[acyl-carrier protein]  (intracellular)
   Genes: MMAR_3962

47. Acetyl-CoA:carbon-dioxide ligase (ADP-forming), EC 6.4.1.2
   H(+) + malonyl-CoA(5-) + ADP + phosphate <=> acetyl-CoA(4-) + ATP + bicarbonate  (intracellular)
   Genes: MMAR_4626 or MMAR_1251 or MMAR_3848

48. Palmitate:CoA ligase (AMP-forming), EC 6.2.1.12, 6.2.1.3
   diphosphate(3-) + AMP + palmitoyl-CoA <=> palmitate + CoA + ATP  (intracellular)
   Genes: MMAR_1606 or MMAR_2071 or MMAR_3231 or MMAR_5275 or MetaCyc_GJOB_176_MONOMER or MetaCyc_GJOB_258_MONOMER or MetaCyc_GJOB_295_MONOMER or MetaCyc_GJOB_302_MONOMER or MetaCyc_GJOB_318_MONOMER or MetaCyc_GJOB_408_MONOMER or MetaCyc_GJOB_451_MONOMER or MetaCyc_GJOB_464_MONOMER or MetaCyc_GJOB_466_MONOMER or MetaCyc_GJOB_526_MONOMER or MetaCyc_GJOB_706_MONOMER or MetaCyc_GJOB_896_MONOMER or MetaCyc_GJOB_1176_MONOMER or MetaCyc_GJOB_1615_MONOMER or MetaCyc_GJOB_1769_MONOMER or MetaCyc_GJOB_1771_MONOMER or MetaCyc_GJOB_1775_MONOMER or MetaCyc_GJOB_1787_MONOMER or MetaCyc_GJOB_1886_MONOMER or MetaCyc_GJOB_1958_MONOMER or MetaCyc_GJOB_2080_MONOMER or MetaCyc_GJOB_2087_MONOMER or MetaCyc_GJOB_2133_MONOMER or MetaCyc_GJOB_2248_MONOMER or MetaCyc_GJOB_2356_MONOMER or MetaCyc_GJOB_2385_MONOMER or MetaCyc_GJOB_2495_MONOMER or MetaCyc_GJOB_2616_MONOMER or MetaCyc_GJOB_2644_MONOMER or MetaCyc_GJOB_2853_MONOMER or MetaCyc_GJOB_2954_MONOMER or MetaCyc_GJOB_3151_MONOMER or MetaCyc_GJOB_3169_MONOMER or MetaCyc_GJOB_3249_MONOMER or MetaCyc_GJOB_3291_MONOMER or MetaCyc_GJOB_3411_MONOMER or MetaCyc_GJOB_4009_MONOMER or MetaCyc_GJOB_4033_MONOMER or MetaCyc_GJOB_4039_MONOMER or MetaCyc_GJOB_4051_MONOMER or MetaCyc_GJOB_4052_MONOMER or MetaCyc_GJOB_4053_MONOMER or MetaCyc_GJOB_4265_MONOMER or MetaCyc_GJOB_4276_MONOMER or MetaCyc_GJOB_4445_MONOMER or MetaCyc_GJOB_4511_MONOMER or MetaCyc_GJOB_4721_MONOMER or MetaCyc_GJOB_4724_MONOMER or MetaCyc_GJOB_4829_MONOMER or MetaCyc_GJOB_5012_MONOMER or MetaCyc_GJOB_5036_MONOMER or MetaCyc_GJOB_5043_MONOMER or MetaCyc_GJOB_5092_MONOMER or MetaCyc_GJOB_5321_MONOMER or MetaCyc_GJOB_5415_MONOMER

Genes: MMAR_3704, MMAR_4374, MMAR_4856, MMAR_0503, MMAR_3383, MMAR_4033, MMAR_4990, MMAR_5048, MMAR_3962, MMAR_3221, MMAR_3473, MMAR_3474, MMAR_3800, MMAR_0986, MMAR_3336, MMAR_1606, MMAR_2071, MMAR_3231, MMAR_5275, MetaCyc_GJOB_176_MONOMER, MetaCyc_GJOB_258_MONOMER, MetaCyc_GJOB_295_MONOMER, MetaCyc_GJOB_302_MONOMER, MetaCyc_GJOB_318_MONOMER, MetaCyc_GJOB_408_MONOMER, MetaCyc_GJOB_451_MONOMER, MetaCyc_GJOB_464_MONOMER, MetaCyc_GJOB_466_MONOMER, MetaCyc_GJOB_526_MONOMER, MetaCyc_GJOB_706_MONOMER, MetaCyc_GJOB_896_MONOMER, MetaCyc_GJOB_1176_MONOMER, MetaCyc_GJOB_1615_MONOMER, MetaCyc_GJOB_1769_MONOMER, MetaCyc_GJOB_1771_MONOMER, MetaCyc_GJOB_1775_MONOMER, MetaCyc_GJOB_1787_MONOMER, MetaCyc_GJOB_1886_MONOMER, MetaCyc_GJOB_1958_MONOMER, MetaCyc_GJOB_2080_MONOMER, MetaCyc_GJOB_2087_MONOMER, MetaCyc_GJOB_2133_MONOMER, MetaCyc_GJOB_2248_MONOMER, MetaCyc_GJOB_2356_MONOMER, MetaCyc_GJOB_2385_MONOMER, MetaCyc_GJOB_2495_MONOMER, MetaCyc_GJOB_2616_MONOMER, MetaCyc_GJOB_2644_MONOMER, MetaCyc_GJOB_2853_MONOMER, MetaCyc_GJOB_2954_MONOMER, MetaCyc_GJOB_3151_MONOMER, MetaCyc_GJOB_3169_MONOMER, MetaCyc_GJOB_3249_MONOMER, MetaCyc_GJOB_3291_MONOMER, MetaCyc_GJOB_3411_MONOMER, MetaCyc_GJOB_4009_MONOMER, MetaCyc_GJOB_4033_MONOMER, MetaCyc_GJOB_4039_MONOMER, MetaCyc_GJOB_4051_MONOMER, MetaCyc_GJOB_4052_MONOMER, MetaCyc_GJOB_4053_MONOMER, MetaCyc_GJOB_4265_MONOMER, MetaCyc_GJOB_4276_MONOMER, MetaCyc_GJOB_4445_MONOMER, MetaCyc_GJOB_4511_MONOMER, MetaCyc_GJOB_4721_MONOMER, MetaCyc_GJOB_4724_MONOMER, MetaCyc_GJOB_4829_MONOMER, MetaCyc_GJOB_5012_MONOMER, MetaCyc_GJOB_5036_MONOMER, MetaCyc_GJOB_5043_MONOMER, MetaCyc_GJOB_5092_MONOMER, MetaCyc_GJOB_5321_MONOMER, MetaCyc_GJOB_5415_MONOMER, MMAR_4626, MMAR_1251, MMAR_3848

Subsystem: Fatty acid biosynthesis